One subsystem of Lactobacillus iners LEAF 2062A-h1 (Tjmoutinho/Lactobacillus), a genome-scale metabolic model of Lactobacillus iners: 11 reactions and 10 genes.
The model file names no subsystems; reactions are grouped by the subsystem or pathway that their identifiers have in BiGG, VMH, KEGG or MetaCyc, so a group may be only a fragment of its pathway.

1. ATP:D-ribose 5-phosphotransferase, EC 2.7.1.15
   ATP + D-Ribose <=> ADP + H+ + ribose-5-phosphate  (cytosol)
   Genes: 879303_._3_._peg_._6

2. ATP:D-ribose-5-phosphate diphosphotransferase, EC 2.7.6.1
   ATP + ribose-5-phosphate <=> AMP + H+ + PRPP  (cytosol)
   Genes: 879303_._3_._peg_._738 or 879303_._3_._peg_._804

3. D-Ribose 1,5-phosphomutase, EC 5.4.2.2, 5.4.2.7
   Ribose 1-phosphate <=> ribose-5-phosphate  (cytosol)
   Genes: 879303_._3_._peg_._208

4. ATP:(R)-glycerate 2-phosphotransferase, EC 2.7.1.-, 2.7.1.165, 2.7.1.31
   ATP + Glycerate <=> ADP + H+ + 2-Phospho-D-glycerate  (cytosol)
   Genes: 879303_._3_._peg_._632

5. Deoxyribokinase, EC 2.7.1.15
   ADP + H+ + deoxyribose-5-phosphate <=> ATP + Thyminose  (cytosol)
   Genes: 879303_._3_._peg_._6

6. beta-D-Glucose-6-phosphate:NADP+ 1-oxoreductase, EC 1.1.1.49
   NADP + beta-D-Glucose 6-phosphate <=> NADPH + H+ + 6-phospho-D-glucono-1-5-lactone  (cytosol)
   Genes: 879303_._3_._peg_._956

7. 6-Phospho-D-glucono-1,5-lactone lactonohydrolase, EC 3.1.1.31
   H2O + 6-phospho-D-glucono-1-5-lactone => H+ + 6-Phospho-D-gluconate  (cytosol)
   Genes: 879303_._3_._peg_._600

8. 6-Phospho-D-gluconate:NADP+ 2-oxidoreductase (decarboxylating), EC 1.1.1.351, 1.1.1.44
   NADP + 6-Phospho-D-gluconate => NADPH + CO2 + D-Ribulose5-phosphate  (cytosol)
   Genes: 879303_._3_._peg_._874

9. D-Ribulose-5-phosphate 3-epimerase, EC 5.1.3.1
   D-Ribulose5-phosphate <=> D-Xylulose5-phosphate  (cytosol)
   Genes: 879303_._3_._peg_._22

10. D-Xylulose 5-phosphate D-glyceraldehyde-3-phosphate-lyase (adding phosphate; acetyl-phosphate-forming), EC 4.1.2.22, 4.1.2.9
   Phosphate + D-Xylulose5-phosphate => H2O + Glyceraldehyde3-phosphate + Acetylphosphate  (cytosol)
   Genes: 879303_._3_._peg_._2

11. D-ribose-5-phosphate aldose-ketose-isomerase, EC 5.3.1.6
   D-Ribulose5-phosphate => ribose-5-phosphate  (cytosol)

Subsystem: Pentose phosphate pathway